One subsystem of Model Exported from COBRA Toolbox (emilpaulitz/PCM), a genome-scale metabolic model of an organism or community that the file does not name: 5 reactions and 4 genes.

- Adenosine 5-triphosphate + Glutamate + Ammonia => Adenosine 5-diphosphate + Orthophosphate + Glutamine + H+, proton in the chloroplast. Gln synthetase (EC 6.3.1.2), encoded by ATCol_0_5G34880. KEGG R00253.
- alpha-Ketoglutarate, 2-Oxoglutarate + Glutamine + 2 H+, proton + 2 Reduced ferredoxin => 2 Glutamate + 2 Oxidized ferredoxin in the chloroplast. L-glutamate:ferredoxin oxidoreductase (transaminating) (EC 1.4.7.1), encoded by ATCol_0_2G45610.
- alpha-Ketoglutarate, 2-Oxoglutarate + Glutamine + 2 H+, proton + 2 Reduced ferredoxin => 2 Glutamate + 2 Oxidized ferredoxin in the chloroplast. L-glutamate:ferredoxin oxidoreductase (transaminating) (EC 1.4.7.1), encoded by ATCol_0_5G12860.
- alpha-Ketoglutarate, 2-Oxoglutarate + Glutamine + 2 H+, proton + 2 Reduced ferredoxin => 2 Glutamate + 2 Oxidized ferredoxin in the chloroplast. L-glutamate:ferredoxin oxidoreductase (transaminating) (EC 1.4.7.1), encoded by ATCol_0_5G51060.
- NADH + alpha-Ketoglutarate, 2-Oxoglutarate + Glutamine + H+, proton => 2 Glutamate + NAD+ in the chloroplast. L-glutamate:NAD+ oxidoreductase (transaminating) (EC 1.4.1.14), encoded by ATCol_0_5G51060.

Subsystem: MetaCyc:Inorganic Nitrogen Assimilation